# Nicotinate and nicotinamide metabolism - Burkholderia multivorans ATCC BAA-247
KEGG pathway bmul00760
Organism: Burkholderia multivorans ATCC BAA-247 (Prokaryotes > Bacteria > Betaproteobacteria > Burkholderia)
Projected from a reference pathway through KEGG orthologs, so not all of it need apply to this organism.
Class: Metabolism > Metabolism of cofactors and vitamins

NAD biosynthesis, aspartate => quinolinate => NAD (module M00115, complete in this genome)
(1) L-Aspartate => Iminoaspartate. L-Aspartate + Oxygen <=> Iminoaspartate + Hydrogen peroxide (R00481, EC 1.4.3.16). Catalysed by L-aspartate oxidase: nadB (NP80_2648). Alternatively: L-Aspartate + NAD+ <=> Iminoaspartate + NADH + H+ (R07410, EC 1.4.1.21). Catalysed by aspartate dehydrogenase: NP80_4617. Alternatively: L-Aspartate + NADP+ <=> Iminoaspartate + NADPH + H+ (R07407, EC 1.4.1.21). Catalysed by aspartate dehydrogenase: NP80_4617.
(2) Iminoaspartate => Quinolinate. Quinolinate + 2 H2O + Orthophosphate <=> Iminoaspartate + Glycerone phosphate (R04292, EC 2.5.1.72). Catalysed by quinolinate synthase: nadA (NP80_2650).
(3) Quinolinate => Nicotinate D-ribonucleotide. Nicotinate D-ribonucleotide + Diphosphate + CO2 <=> Quinolinate + 5-Phospho-alpha-D-ribose 1-diphosphate (R03348, EC 2.4.2.19). Catalysed by nicotinate-nucleotide pyrophosphorylase (carboxylating): nadC (NP80_2649).
(4) Nicotinate D-ribonucleotide <=> Deamino-NAD+. ATP + Nicotinate D-ribonucleotide <=> Diphosphate + Deamino-NAD+ (R03005, EC 2.7.7.18). Catalysed by nicotinate-nucleotide adenylyltransferase: NP80_2419.
(5) Deamino-NAD+ => NAD+. ATP + Deamino-NAD+ + Ammonia <=> AMP + Diphosphate + NAD+ (R00189, EC 6.3.1.5). Catalysed by NAD+ synthase: nadE (NP80_5101). Alternatively: ATP + Deamino-NAD+ + L-Glutamine + H2O <=> AMP + Diphosphate + NAD+ + L-Glutamate (R00257, EC 6.3.5.1). Catalysed by NAD+ synthase (glutamine-hydrolysing): nadE (NP80_2560).

Nicotinate degradation, nicotinate => fumarate (module M00622, complete in this genome)
(1) Nicotinate => 6-Hydroxynicotinate. Nicotinate + H2O + 2 Ferricytochrome <=> 6-Hydroxynicotinate + 2 Ferrocytochrome + 2 H+ (R09473, EC 1.17.2.1). Catalysed by nicotinate dehydrogenase subunit A: NP80_4073; nicotinate dehydrogenase subunit B: NP80_4074, NP80_4067.
(2) 6-Hydroxynicotinate => 2,5-Dihydroxypyridine. 6-Hydroxynicotinate + NADH + Oxygen + H+ <=> 2,5-Dihydroxypyridine + NAD+ + CO2 + H2O (R08764, EC 1.14.13.114). Catalysed by 6-hydroxynicotinate 3-monooxygenase: NP80_4072.
(3) 2,5-Dihydroxypyridine => N-Formylmaleamic acid. 2,5-Dihydroxypyridine + Oxygen <=> N-Formylmaleamic acid (R09125, EC 1.13.11.9). Catalysed by 2,5-dihydroxypyridine 5,6-dioxygenase: NP80_4069.
(4) N-Formylmaleamic acid => Maleamate. N-Formylmaleamic acid + H2O <=> Maleamate + Formate (R09126, EC 3.5.1.106). Catalysed by N-formylmaleamate deformylase: NP80_4070.
(5) Maleamate => Maleic acid. Maleic acid + Ammonia <=> Maleamate + H2O (R03540, EC 3.5.1.107). Catalysed by maleamate amidohydrolase: NP80_4068.
(6) Maleic acid <=> Fumarate (R01087, EC 5.2.1.1). Catalysed by maleate isomerase: NP80_4071.

Further reactions
  Succinate semialdehyde => Succinate. Succinate semialdehyde + NAD+ + H2O <=> Succinate + NADH + H+ (R00713, EC 1.2.1.16). Catalysed by succinate-semialdehyde dehydrogenase / glutarate-semialdehyde dehydrogenase: NP80_4401, gabD (NP80_5183), NP80_5235.
  Succinate semialdehyde => Succinate. Succinate semialdehyde + NADP+ + H2O <=> Succinate + NADPH + H+ (R00714, EC 1.2.1.16, 1.2.1.79). Catalysed by succinate-semialdehyde dehydrogenase / glutarate-semialdehyde dehydrogenase: NP80_4401, gabD, NP80_5235.
  Nicotinate D-ribonucleotide <=> Nicotinate. Nicotinate D-ribonucleotide + Diphosphate + ADP + Orthophosphate <=> Nicotinate + 5-Phospho-alpha-D-ribose 1-diphosphate + ATP + H2O + H+ (R01724, EC 6.3.4.21). Catalysed by nicotinate phosphoribosyltransferase: pncB (NP80_1203).
  Nicotinate D-ribonucleotide => Nicotinate D-ribonucleoside. Nicotinate D-ribonucleotide + H2O <=> Nicotinate D-ribonucleoside + Orthophosphate (R03346, EC 3.1.3.5). Catalysed by 5'/3'-nucleotidase: surE (NP80_1883), surE (NP80_3505).
  Nicotinamide => Nicotinate. Nicotinamide + H2O <=> Nicotinate + Ammonia (R01268, EC 3.5.1.19). Catalysed by nicotinamidase/pyrazinamidase: NP80_1965.
  Nicotinamide D-ribonucleotide <=> NAD+. ATP + Nicotinamide D-ribonucleotide <=> Diphosphate + NAD+ (R00137, EC 2.7.7.18). Catalysed by nicotinate-nucleotide adenylyltransferase: NP80_2419.
  NAD+ => NADP+. ATP + NAD+ <=> ADP + NADP+ (R00104, EC 2.7.1.23). Catalysed by NAD+ kinase: NP80_778.
  NAD+ <=> NADP+. NADPH + NAD+ + H+ <=> NADP+ + NADH + H+ (R13176, EC 7.1.1.1). Catalysed by proton-translocating NAD(P)+ transhydrogenase subunit alpha: NP80_734, NP80_735; proton-translocating NAD(P)+ transhydrogenase subunit beta: NP80_736.
  Nicotinamide D-ribonucleotide => Nicotinate D-ribonucleotide. Nicotinamide D-ribonucleotide + H2O <=> Nicotinate D-ribonucleotide + Ammonia (R02322, EC 3.5.1.42). Catalysed by nicotinamide-nucleotide amidase: NP80_664.
  Nicotinamide D-ribonucleotide => Nicotinamide-beta-riboside. Nicotinamide D-ribonucleotide + H2O <=> Nicotinamide-beta-riboside + Orthophosphate (R02323, EC 3.1.3.5). Catalysed by 5'/3'-nucleotidase: surE.

Modules complete in this genome
  NAD biosynthesis, aspartate => quinolinate => NAD (M00115)
  Nicotinate degradation, nicotinate => fumarate (M00622)
